NM10 (wtscott31/megasphaera-mjr8396c-gem): PWY-6151-GS
Organism: an organism or community that the file does not name
4 reactions and 2 genes.

1. 5-Methyltetrahydropteroyltri-L-glutamate:L-homocysteine S-methyltransferase, EC 2.1.1.14
   Homocysteine + 5-Methyltetrahydropteroyltri-L-glutamate -> L-Methionine + Tetrahydropteroyltri-L-glutamate  (cytosol)

2. ATP:L-methionine S-adenosyltransferase, EC 2.5.1.6
   H2O + ATP + L-Methionine -> H+ + Phosphate + PPi + S-Adenosyl-L-methionine  (cytosol)
   Genes: APHY01000070_1_12

3. 5-methyltetrahydropteroyltri-L-glutamate:L-selenohomocysteine Se-methyltransferase, EC 2.1.1.13
   5-Methyltetrahydropteroyltri-L-glutamate + Selenohomocysteine <-> Tetrahydropteroyltri-L-glutamate + Selenomethionine  (cytosol)
   Genes: APHY01000043_1_15

4. ATP:L-selenomethione S-adenosyltransferase, EC 2.5.1.6
   H2O + ATP + Selenomethionine -> H+ + Phosphate + PPi + Se-Adenosylselenomethionine  (cytosol)
   Genes: APHY01000070_1_12

Genes: APHY01000070_1_12, APHY01000043_1_15